One subsystem of Path2Models BMID000000141283, a genome-scale metabolic model of Mycobacterium tuberculosis CDC1551: 1 reaction and 1 gene.
The model assigns no subsystems; reactions are grouped by the KEGG pathway of their KEGG reaction, so a group may be only a fragment of its pathway. Arrows are two-way because the pipeline did not curate directions.

- 1,7-dimethylxanthine <=> 5-acetamido-6-formamido-3-methyluracil in the intracellular. R07940 (EC 2.3.1.5), encoded by MT3671.

Subsystem: Caffeine metabolism